3,8-divinyl-chlorophyllide a biosynthesis III (aerobic, light independent) in Pseudomonas mandelii
Subsystem of Pseudomonas_mandelii (AuReMe/HoloInteract), a genome-scale metabolic model of Pseudomonas mandelii. It holds 3 reactions and 3 genes.

1. uroporphyrinogen decarboxylase
   uroporphyrinogen-III + 4 H+ -> coproporphyrinogen III + 4 CO2  (cytosol)
   Genes: K3369_RS03020

2. oxygen-dependent coproporphyrinogen oxidase
   coproporphyrinogen III + dioxygen + 2 H+ -> protoporphyrinogen IX + 2 CO2 + 2 H2O  (cytosol)
   Genes: K3369_RS01085

3. protoporphyrinogen oxidase HemJ
   protoporphyrinogen IX + 3 dioxygen -> protoporphyrin IX + 3 hydrogen peroxide  (cytosol)
   Genes: K3369_RS28360